A KEGG organism pathway
Organism: Diaphorobacter sp. JS3051 (Prokaryotes > Bacteria > Betaproteobacteria > Diaphorobacter)
Genes are placed on KEGG's reference pathway by orthology. The organism may not use every step.
Only part of this genome's gene assignments is listed here.

## Reaction sequence 1
1. D-Fructose 6-phosphate + D-Glyceraldehyde 3-phosphate <=> D-Erythrose 4-phosphate + D-Xylulose 5-phosphate (R01067, EC 2.2.1.1). Catalysed by transketolase: tkt (I3K84_14345).
2. D-Erythrose 4-phosphate + D-Fructose 6-phosphate <=> Sedoheptulose 7-phosphate + D-Glyceraldehyde 3-phosphate. Sedoheptulose 7-phosphate + D-Glyceraldehyde 3-phosphate <=> D-Erythrose 4-phosphate + D-Fructose 6-phosphate (R08575, EC 2.2.1.2). Catalysed by transaldolase: tal (I3K84_09530).
3. Sedoheptulose 7-phosphate + D-Glyceraldehyde 3-phosphate <=> D-Ribose 5-phosphate + D-Xylulose 5-phosphate (R01641, EC 2.2.1.1). Catalysed by transketolase: tkt.
4. D-Xylulose 5-phosphate <=> D-Ribulose 5-phosphate. D-Ribulose 5-phosphate <=> D-Xylulose 5-phosphate (R01529, EC 5.1.3.1). Catalysed by ribulose-phosphate 3-epimerase: rpe (I3K84_11225).
5. D-Ribulose 5-phosphate <=> D-Ribose 5-phosphate. D-Ribose 5-phosphate <=> D-Ribulose 5-phosphate (R01056, EC 5.3.1.6). Catalysed by ribose 5-phosphate isomerase A: rpiA (I3K84_03400).

## Reaction sequence 2 (genes listed for only part of it)
1. beta-D-Glucose 6-phosphate => D-Glucono-1,5-lactone 6-phosphate. beta-D-Glucose 6-phosphate + NADP+ <=> D-Glucono-1,5-lactone 6-phosphate + NADPH + H+ (R02736, EC 1.1.1.363, 1.1.1.49). Catalysed by glucose-6-phosphate 1-dehydrogenase: zwf (I3K84_09535). Alternatively: beta-D-Glucose 6-phosphate + NAD+ <=> D-Glucono-1,5-lactone 6-phosphate + NADH + H+ (R10907, EC 1.1.1.363). Catalysed by glucose-6-phosphate 1-dehydrogenase: zwf.
2. D-Glucono-1,5-lactone 6-phosphate => 6-Phospho-D-gluconate. Reaction R02035.
3. 6-Phospho-D-gluconate => D-Ribulose 5-phosphate. Reaction R01528 or R10221.
4. D-Ribulose 5-phosphate <=> D-Xylulose 5-phosphate. Reaction R01529 (rpe), as in step 4 of reaction sequence 1.
5. From the product of step 3: D-Ribulose 5-phosphate <=> D-Ribose 5-phosphate. Reaction R01056 (rpiA), as in step 5 of reaction sequence 1.
6. D-Ribose 5-phosphate + D-Xylulose 5-phosphate <=> Sedoheptulose 7-phosphate + D-Glyceraldehyde 3-phosphate. Reaction R01641 (tkt), as in step 3 of reaction sequence 1.
7. Sedoheptulose 7-phosphate + D-Glyceraldehyde 3-phosphate <=> D-Erythrose 4-phosphate + D-Fructose 6-phosphate. Reaction R08575 (tal), as in step 2 of reaction sequence 1.
8. D-Erythrose 4-phosphate + D-Xylulose 5-phosphate <=> D-Fructose 6-phosphate + D-Glyceraldehyde 3-phosphate. Reaction R01067 (tkt), as in step 1 of reaction sequence 1.
9. D-Fructose 6-phosphate <=> alpha-D-Glucose 6-phosphate. alpha-D-Glucose 6-phosphate <=> D-Fructose 6-phosphate (R13199, EC 5.3.1.9). Catalysed by glucose-6-phosphate isomerase: pgi (I3K84_09525).
10. alpha-D-Glucose 6-phosphate <=> beta-D-Glucose 6-phosphate (R02739, EC 5.3.1.9). Catalysed by glucose-6-phosphate isomerase: pgi.

## Further reactions
2-Dehydro-3-deoxy-6-phospho-D-gluconate <=> D-Glyceraldehyde 3-phosphate + Pyruvate (R05605, EC 4.1.2.14). Catalysed by 2-dehydro-3-deoxyphosphogluconate aldolase / (4S)-4-hydroxy-2-oxoglutarate aldolase: eda (I3K84_03690).
D-Ribose 5-phosphate <=> 5-Phospho-alpha-D-ribose 1-diphosphate. ATP + D-Ribose 5-phosphate <=> AMP + 5-Phospho-alpha-D-ribose 1-diphosphate (R01049, EC 2.7.6.1). Catalysed by ribose-phosphate pyrophosphokinase: I3K84_08570.
alpha-D-Glucose 6-phosphate <=> beta-D-Fructose 6-phosphate (R02740, EC 5.3.1.9). Catalysed by glucose-6-phosphate isomerase: pgi.

The pathway described above: Pentose phosphate pathway - Diaphorobacter sp. JS3051
KEGG pathway dis00030
Class: Metabolism > Carbohydrate metabolism

The pentose phosphate pathway is a process of glucose turnover that produces NADPH as reducing equivalents and pentoses as essential parts of nucleotides. There are two different phases in the pathway. One is irreversible oxidative phase in which glucose-6P is converted to ribulose-5P by oxidative decarboxylation, and NADPH is generated. The other is reversible non-oxidative phase in which phosphorylated sugars are interconverted to generate xylulose-5P, ribulose-5P, and ribose-5P. Phosphoribosyl pyrophosphate (PRPP) formed from ribose-5P is an activated compound used in the biosynthesis of histidine and purine/pyrimidine nucleotides. This pathway map also shows the Entner-Doudoroff pathway where 6-P-gluconate is dehydrated and then cleaved into pyruvate and glyceraldehyde-3P.

## Modules complete in this genome
PRPP biosynthesis, ribose-5P => PRPP (M00005)
Pentose phosphate pathway, non-oxidative phase, fructose-6P => ribose-5P (M00007)
